# Metabolic pathways - Marinobacterium aestuarii (part 9 of 10)
KEGG pathway mars01100
Organism: Marinobacterium aestuarii (Prokaryotes > Bacteria > other Gammaproteobacteria > Marinobacterium)
Projected from a reference pathway through KEGG orthologs, so not all of it need apply to this organism.

Further reactions:
- 3,4-Dihydroxyphenylacetaldehyde <=> 3,4-Dihydroxyphenylacetate. 3,4-Dihydroxyphenylacetaldehyde + NAD+ + H2O <=> 3,4-Dihydroxyphenylacetate + NADH + H+ (R03300, EC 1.2.1.39). Catalysed by phenylacetaldehyde dehydrogenase: A8C75_09665, A8C75_10930.
- L-Formylkynurenine <=> Formylanthranilate. L-Formylkynurenine + H2O <=> Formylanthranilate + L-Alanine (R03936, EC 3.7.1.3). Catalysed by kynureninase: A8C75_04890.
- Formylanthranilate <=> Anthranilate. Formylanthranilate + H2O <=> Formate + Anthranilate (R00988, EC 3.5.1.9). Catalysed by arylformamidase: A8C75_04885.
- Anthranilate <=> L-Kynurenine. L-Kynurenine + H2O <=> Anthranilate + L-Alanine (R00987, EC 3.7.1.3). Catalysed by kynureninase: A8C75_04890.
- 3-Hydroxyanthranilate <=> Cinnavalininate. 2 3-Hydroxyanthranilate + 4 Oxygen <=> Cinnavalininate + 2 Superoxide + 2 Hydrogen peroxide + 2 H+ (R02670, EC 1.11.1.21). Catalysed by catalase-peroxidase: A8C75_16130.
- Nicotinate D-ribonucleotide <=> Deamino-NAD+. Deamino-NAD+ + H2O <=> AMP + Nicotinate D-ribonucleotide (R03004, EC 3.6.1.22, 3.6.1.9). Catalysed by NAD+ diphosphatase: A8C75_07955; nucleoside triphosphate diphosphatase: A8C75_17295.
- Nicotinate D-ribonucleotide <=> Nicotinate D-ribonucleoside. Nicotinate D-ribonucleotide + H2O <=> Nicotinate D-ribonucleoside + Orthophosphate (R03346, EC 3.1.3.5). Catalysed by 5'/3'-nucleotidase: A8C75_02995.
- NAD+ <=> NADP+. ATP + NAD+ <=> ADP + NADP+ (R00104, EC 2.7.1.23). Catalysed by NAD+ kinase: ppnK (A8C75_07395).
- NAD+ <=> NADP+. NADPH + NAD+ <=> NADP+ + NADH (R00112, EC 1.6.1.1). Catalysed by NAD(P) transhydrogenase: A8C75_08050.
- NAD+ <=> NADP+. NADPH + NAD+ + H+ <=> NADP+ + NADH + H+ (R13176, EC 7.1.1.1). Catalysed by proton-translocating NAD(P)+ transhydrogenase subunit alpha: A8C75_03605, A8C75_03610, A8C75_03895; proton-translocating NAD(P)+ transhydrogenase subunit beta: A8C75_03615, pntB (A8C75_03900).
- dGDP <=> dGTP. dGTP + Pyruvate <=> dGDP + Phosphoenolpyruvate (R01858, EC 2.7.1.40). Catalysed by pyruvate kinase: A8C75_11775, A8C75_12405, A8C75_16255, A8C75_21235.
- dGDP <=> dGMP. ATP + dGMP <=> ADP + dGDP (R02090, EC 2.7.4.8). Catalysed by guanylate kinase: A8C75_21880.
- dCDP <=> dCMP. ATP + dCMP <=> ADP + dCDP (R01665, EC 2.7.4.25). Catalysed by CMP/dCMP kinase: A8C75_05020.
- 4-Methyl-2-oxopentanoate <=> L-Leucine. L-Leucine + H2O + NAD+ <=> 4-Methyl-2-oxopentanoate + Ammonia + NADH + H+ (R01088, EC 1.4.1.9). Catalysed by leucine dehydrogenase: A8C75_17205, A8C75_20465.
- Links Enzyme N6-(lipoyl)lysine + 4-Methyl-2-oxopentanoate and [Dihydrolipoyllysine-residue (2-methylpropanoyl)transferase] S-(3-methylbutanoyl)dihydrolipoyllysine. 4-Methyl-2-oxopentanoate + Enzyme N6-(lipoyl)lysine <=> [Dihydrolipoyllysine-residue (2-methylpropanoyl)transferase] S-(3-methylbutanoyl)dihydrolipoyllysine + CO2 (R01702, EC 1.2.4.4). Catalysed by 2-oxoisovalerate dehydrogenase E1 component subunit alpha: A8C75_21305; 2-oxoisovalerate dehydrogenase E1 component subunit beta: A8C75_21300; 2-oxoisovalerate dehydrogenase E1 component: A8C75_11550.
- 2-(alpha-D-Mannosyl)-3-phosphoglycerate <=> 2-O-(alpha-D-Mannosyl)-D-glycerate. 2-(alpha-D-Mannosyl)-3-phosphoglycerate + H2O <=> 2-O-(alpha-D-Mannosyl)-D-glycerate + Orthophosphate (R05790, EC 3.1.3.70). Catalysed by mannosyl-3-phosphoglycerate phosphatase: A8C75_02200.
- L-Alanine <=> Pyruvate. L-Alanine + NAD+ + H2O <=> Pyruvate + Ammonia + NADH + H+ (R00396, EC 1.4.1.1). Catalysed by alanine dehydrogenase: A8C75_19755.
- L-Alanine <=> D-Alanine (R00401, EC 5.1.1.1). Catalysed by alanine racemase: A8C75_14260.
- (1R,6S)-1,6-Dihydroxycyclohexa-2,4-diene-1-carboxylate <=> Benzoate. Benzoate + NADPH + H+ + Oxygen <=> (1R,6S)-1,6-Dihydroxycyclohexa-2,4-diene-1-carboxylate + NADP+ (R05622, EC 1.14.12.10). Catalysed by benzoate/toluate 1,2-dioxygenase subunit alpha: A8C75_10495; benzoate/toluate 1,2-dioxygenase subunit beta: A8C75_10500; benzoate/toluate 1,2-dioxygenase reductase component: A8C75_10505.
- Formate <=> CO2. Formate + NAD+ <=> H+ + CO2 + NADH (R00519, EC 1.17.1.9). Catalysed by formate dehydrogenase major subunit: A8C75_09690; formate dehydrogenase iron-sulfur subunit: A8C75_09695; formate dehydrogenase subunit delta: A8C75_09680; formate dehydrogenase subunit gamma: A8C75_09700.
- 4-Guanidinobutanoate <=> 4-Aminobutanoate. 4-Guanidinobutanoate + H2O <=> 4-Aminobutanoate + Urea (R01990, EC 3.5.3.7). Catalysed by guanidinobutyrase: A8C75_10560.
- D-Arginine <=> 5-Guanidino-2-oxopentanoate. D-Arginine + 2-Oxo acid <=> 5-Guanidino-2-oxopentanoate + D-Amino acid (R02924, EC 2.6.1.21). Catalysed by D-alanine transaminase: A8C75_02620.
- L-Arginine <=> Octopine. Octopine + H2O + Acceptor <=> L-Arginine + Pyruvate + Reduced acceptor (R12707). Catalysed by octopine oxidase subunit A: A8C75_10820.
- Indole <=> L-Tryptophan. L-Serine + Indole <=> L-Tryptophan + H2O (R00674, EC 4.2.1.20). Catalysed by tryptophan synthase alpha chain: A8C75_12810, A8C75_16005; tryptophan synthase beta chain: A8C75_12815, A8C75_16000.
- 3-Dehydroshikimate <=> Shikimate. Shikimate + NAD+ <=> 3-Dehydroshikimate + NADH + H+ (R06847, EC 1.1.1.24). Catalysed by quinate/shikimate dehydrogenase (NAD+): A8C75_03190, A8C75_03735.
- Pyridoxal phosphate <=> Pyridoxamine phosphate. Pyridoxamine phosphate + H2O + Oxygen <=> Pyridoxal phosphate + Ammonia + Hydrogen peroxide (R00277, EC 1.4.3.5). Catalysed by pyridoxamine 5'-phosphate oxidase: A8C75_18355.
- D-Gluconic acid <=> D-Glucono-1,5-lactone. D-Glucono-1,5-lactone + H2O <=> D-Gluconic acid (R01519, EC 3.1.1.17). Catalysed by gluconolactonase: A8C75_12565.
- D-Gluconic acid <=> 6-Phospho-D-gluconate. ATP + D-Gluconic acid <=> ADP + 6-Phospho-D-gluconate (R01737, EC 2.7.1.12). Catalysed by gluconokinase: A8C75_05685.
- 2-Dehydro-3-deoxy-D-gluconate <=> (4S)-4,6-Dihydroxy-2,5-dioxohexanoate. 2-Dehydro-3-deoxy-D-gluconate + NAD+ <=> (4S)-4,6-Dihydroxy-2,5-dioxohexanoate + NADH + H+ (R01542, EC 1.1.1.127). Catalysed by 2-dehydro-3-deoxy-D-gluconate 5-dehydrogenase: A8C75_14495.
- O-Phospho-L-serine <=> L-Cysteine. O-Phospho-L-serine + Hydrogen sulfide <=> L-Cysteine + Orthophosphate (R07274, EC 2.5.1.47). Catalysed by cysteine synthase: A8C75_06345, A8C75_16890.
- Thiamine <=> 5-(2-Hydroxyethyl)-4-methylthiazole + 4-Amino-5-hydroxymethyl-2-methylpyrimidine. Thiamine + H2O <=> 4-Amino-5-hydroxymethyl-2-methylpyrimidine + 5-(2-Hydroxyethyl)-4-methylthiazole + H+ (R02133, EC 3.5.99.2). Catalysed by thiaminase (transcriptional activator TenA): A8C75_20165, A8C75_20170.
- Thiamine <=> Thiamin monophosphate. ATP + Thiamine <=> ADP + Thiamin monophosphate (R02134, EC 2.7.1.89). Catalysed by thiamine kinase: A8C75_11215.
- 4-Amino-5-aminomethyl-2-methylpyrimidine <=> 4-Amino-5-hydroxymethyl-2-methylpyrimidine. 4-Amino-5-aminomethyl-2-methylpyrimidine + H2O <=> 4-Amino-5-hydroxymethyl-2-methylpyrimidine + Ammonia (R09993, EC 3.5.99.2). Catalysed by thiaminase (transcriptional activator TenA): A8C75_20165, A8C75_20170.
- Thymine <=> Thymidine. Thymidine + Orthophosphate <=> Thymine + 2-Deoxy-D-ribose 1-phosphate (R01570, EC 2.4.2.2). Catalysed by purine/pyrimidine-nucleoside phosphorylase: A8C75_01855.
- dTTP <=> dTMP. dTTP + H2O <=> dTMP + Diphosphate (R11323, EC 3.6.1.9, 3.6.1.-). Catalysed by nucleoside triphosphate diphosphatase: A8C75_17295; nucleoside triphosphate pyrophosphatase: A8C75_05735.
- dTMP <=> Thymine. dTMP + H2O <=> Thymine + 2-Deoxy-D-ribose 1-phosphate (R12956, EC 3.2.2.10). Catalysed by pyrimidine/purine-5'-nucleotide nucleosidase: A8C75_07175.
- Thymidine <=> dTMP. dTMP + H2O <=> Thymidine + Orthophosphate (R01569, EC 3.1.3.5). Catalysed by 5'/3'-nucleotidase: A8C75_02995.
- Toluene <=> o-Cresol. Toluene + Oxygen + NADH + H+ <=> o-Cresol + NAD+ + H2O (R03560, EC 1.14.13.243). Catalysed by phenol/toluene 2-monooxygenase (NADH) P3/A3: A8C75_10405; phenol/toluene 2-monooxygenase (NADH) P1/A1: A8C75_10395; phenol/toluene 2-monooxygenase (NADH) P2/A2: A8C75_10400; phenol/toluene 2-monooxygenase (NADH) P4/A4: A8C75_10410; phenol/toluene 2-monooxygenase (NADH) P5/A5: A8C75_10415; phenol/toluene 2-monooxygenase (NADH) P0/A0: A8C75_10390.
- o-Cresol <=> 2,3-Dihydroxytoluene. o-Cresol + Oxygen + NADH + H+ <=> 2,3-Dihydroxytoluene + NAD+ + H2O (R03608, EC 1.14.13.243). Catalysed by phenol/toluene 2-monooxygenase (NADH) P3/A3: A8C75_10405; phenol/toluene 2-monooxygenase (NADH) P1/A1: A8C75_10395; phenol/toluene 2-monooxygenase (NADH) P2/A2: A8C75_10400; phenol/toluene 2-monooxygenase (NADH) P4/A4: A8C75_10410; phenol/toluene 2-monooxygenase (NADH) P5/A5: A8C75_10415; phenol/toluene 2-monooxygenase (NADH) P0/A0: A8C75_10390.
- 7,8-Diaminononanoate <=> 8-Amino-7-(carboxyamino)nonanoate. 7,8-Diaminononanoate + CO2 <=> 8-Amino-7-(carboxyamino)nonanoate (R12933, EC 6.3.3.3). Catalysed by dethiobiotin synthetase: A8C75_04760.
- 3-Hydroxypimeloyl-CoA <=> 3-Oxopimeloyl-CoA. 3-Hydroxypimeloyl-CoA + NAD+ <=> 3-Oxopimeloyl-CoA + NADH + H+ (R05305, EC 1.1.1.35). Catalysed by 3-hydroxyacyl-CoA dehydrogenase / enoyl-CoA hydratase / 3-hydroxybutyryl-CoA epimerase / enoyl-CoA isomerase: A8C75_13725, A8C75_18705.
- 3-Oxopimeloyl-CoA <=> Glutaryl-CoA. 3-Oxopimeloyl-CoA + CoA <=> Glutaryl-CoA + Acetyl-CoA (R05586, EC 2.3.1.16). Catalysed by acetyl-CoA acyltransferase: fadA, A8C75_19260.
- Biotin <=> Biotinyl-5'-AMP. ATP + Biotin <=> Diphosphate + Biotinyl-5'-AMP (R01074, EC 6.3.4.15). Catalysed by BirA family transcriptional regulator, biotin operon repressor / biotin---[acetyl-CoA-carboxylase] ligase: A8C75_21550.
- Biotinyl-5'-AMP <=> Holo-[carboxylase]. Biotinyl-5'-AMP + Apo-[carboxylase] <=> AMP + Holo-[carboxylase] (R05145, EC 6.3.4.15). Catalysed by BirA family transcriptional regulator, biotin operon repressor / biotin---[acetyl-CoA-carboxylase] ligase: A8C75_21550.
- (S)-Allantoin <=> (R)(-)-Allantoin (R03925, EC 5.1.99.3). Catalysed by allantoin racemase: A8C75_05510, A8C75_17840, A8C75_21895.
- (S)-Ureidoglycine <=> (S)-Ureidoglycolate. (S)-Ureidoglycine + H2O <=> (S)-Ureidoglycolate + Ammonia (R05554, EC 3.5.3.26). Catalysed by (S)-ureidoglycine aminohydrolase: A8C75_11275.
- (S)-Ureidoglycolate <=> Urea. (S)-Ureidoglycolate <=> Glyoxylate + Urea (R00776, EC 4.3.2.3). Catalysed by ureidoglycolate lyase: A8C75_12240, A8C75_21190.
- Urea <=> Urea-1-carboxylate. ATP + Urea + HCO3- <=> ADP + Orthophosphate + Urea-1-carboxylate (R00774, EC 6.3.4.6). Catalysed by urea/guanidine carboxylase: A8C75_03525.
- Urea <=> HCO3-. Urea + 2 H2O <=> HCO3- + 2 Ammonia (R13420, EC 3.5.1.5). Catalysed by urease subunit alpha: A8C75_16785; urease subunit beta: A8C75_16790; urease subunit gamma: A8C75_16795.
- HCO3- <=> CO2. HCO3- + H+ <=> CO2 + H2O (R10092, EC 4.2.1.1). Catalysed by carbonic anhydrase: A8C75_02025.
- Tetrahydrobiopterin <=> 4a-Hydroxytetrahydrobiopterin. L-Phenylalanine + Tetrahydrobiopterin + Oxygen <=> L-Tyrosine + 4a-Hydroxytetrahydrobiopterin (R07211, EC 1.14.16.1). Catalysed by phenylalanine-4-hydroxylase: A8C75_20235.
- 4a-Hydroxytetrahydrobiopterin <=> Dihydrobiopterin. 4a-Hydroxytetrahydrobiopterin <=> Dihydrobiopterin + H2O (R04734, EC 4.2.1.96). Catalysed by 4a-hydroxytetrahydrobiopterin dehydratase: A8C75_20240.
- Tetrahydrobiopterin <=> 7,8-Dihydrobiopterin. Tetrahydrobiopterin + NADP+ <=> 7,8-Dihydrobiopterin + NADPH + H+ (R11765, EC 1.5.1.3). Catalysed by dihydrofolate reductase: A8C75_21555.
- O-Acetyl-L-serine <=> S-Sulfo-L-cysteine. O-Acetyl-L-serine + Thiosulfate <=> S-Sulfo-L-cysteine + Acetate (R03132, EC 2.5.1.144). Catalysed by S-sulfo-L-cysteine synthase (O-acetyl-L-serine-dependent): A8C75_17305.
- Ectoine <=> 5-Hydroxyectoine. Ectoine + 2-Oxoglutarate + Oxygen <=> 5-Hydroxyectoine + Succinate + CO2 (R08050, EC 1.14.11.55). Catalysed by ectoine hydroxylase: A8C75_01140.
- Reduced FMN <=> Dimethylbenzimidazole. Reduced FMN + Oxygen <=> Dimethylbenzimidazole + D-Erythrose 4-phosphate + H2O (R09083, EC 1.13.11.79). Catalysed by 5,6-dimethylbenzimidazole synthase: A8C75_13705.
- Reduced FMN <=> Prenylated FMNH2. Dimethylallyl phosphate + Reduced FMN <=> Prenylated FMNH2 + Orthophosphate (R11225, EC 2.5.1.129). Catalysed by flavin prenyltransferase: A8C75_05565.
- Methylamine <=> Formaldehyde. Methylamine + H2O + 2 Amicyanin <=> Formaldehyde + Ammonia + 2 Reduced amicyanin + 2 H+ (R00606, EC 1.4.9.1). Catalysed by quinohemoprotein amine dehydrogenase: A8C75_10935, A8C75_13875.
- Formaldehyde <=> Formate. Formaldehyde + NAD+ + H2O <=> Formate + NADH + H+ (R00604, EC 1.2.1.46). Catalysed by glutathione-independent formaldehyde dehydrogenase: A8C75_03295.
- S-(Hydroxymethyl)glutathione <=> S-Formylglutathione. S-(Hydroxymethyl)glutathione + NAD+ <=> S-Formylglutathione + NADH + H+ (R06983, EC 1.1.1.284). Catalysed by S-(hydroxymethyl)glutathione dehydrogenase / alcohol dehydrogenase: A8C75_10535, A8C75_13965.
- S-Formylglutathione <=> Formate. S-Formylglutathione + H2O <=> Formate + Glutathione (R00527, EC 3.1.2.12). Catalysed by S-formylglutathione hydrolase: A8C75_10530, A8C75_13970.
- D-Galacturonate <=> D-Galactaro-1,5-lactone. D-Galacturonate + NAD+ <=> D-Galactaro-1,5-lactone + NADH + H+ (R10841, EC 1.1.1.203). Catalysed by uronate dehydrogenase: A8C75_18920.
- D-Galactaro-1,5-lactone <=> D-Galactaro-1,4-lactone (R10846, EC 5.4.1.4). Catalysed by D-galactarolactone isomerase: A8C75_18895.
- D-Galactaro-1,4-lactone <=> 5-Dehydro-4-deoxy-D-glucarate (R10847, EC 5.5.1.27). Catalysed by D-galactarolactone cycloisomerase: A8C75_18900.
- Molybdoenzyme molybdenum cofactor <=> Guanylyl molybdenum cofactor. Molybdoenzyme molybdenum cofactor + GTP <=> Guanylyl molybdenum cofactor + Diphosphate (R11581, EC 2.7.7.77). Catalysed by molybdenum cofactor guanylyltransferase: A8C75_05660.
- Molybdoenzyme molybdenum cofactor <=> Cytidylyl molybdenum cofactor. Molybdoenzyme molybdenum cofactor + CTP <=> Cytidylyl molybdenum cofactor + Diphosphate (R11582, EC 2.7.7.76). Catalysed by molybdenum cofactor cytidylyltransferase: A8C75_03675.
- 5-Oxoproline <=> L-Glutamate. ATP + 5-Oxoproline + 2 H2O <=> ADP + Orthophosphate + L-Glutamate (R00251, EC 3.5.2.9). Catalysed by 5-oxoprolinase (ATP-hydrolysing) subunit A: A8C75_03510, A8C75_04605, A8C75_15560.
- Propanoate <=> Propanoyl-CoA. ATP + Propanoate + CoA <=> AMP + Diphosphate + Propanoyl-CoA (R00925, EC 6.2.1.1, 6.2.1.17). Catalysed by acetyl-CoA synthetase: A8C75_04115, A8C75_10355; propionyl-CoA synthetase: prpE (A8C75_06950), prpE (A8C75_12005).
- Propanoate <=> Propanoyl-CoA. Acetyl-CoA + Propanoate <=> Acetate + Propanoyl-CoA (R00928, EC 2.8.3.1). Catalysed by propionate CoA-transferase: A8C75_09775.
- Propanoate <=> Propanoyl phosphate. ATP + Propanoate <=> ADP + Propanoyl phosphate (R01353, EC 2.7.2.1). Catalysed by acetate kinase: A8C75_17265.
- D-Tagatose 6-phosphate <=> D-Tagatose 1,6-bisphosphate. D-Tagatose 6-phosphate + ATP <=> D-Tagatose 1,6-bisphosphate + ADP (R03236, EC 2.7.1.11). Catalysed by 6-phosphofructokinase 1: A8C75_19870.
- D-Tagatose 6-phosphate <=> D-Tagatose 1,6-bisphosphate. CTP + D-Tagatose 6-phosphate <=> CDP + D-Tagatose 1,6-bisphosphate (R03237, EC 2.7.1.11). Catalysed by 6-phosphofructokinase 1: A8C75_19870.
- D-Tagatose 6-phosphate <=> D-Tagatose 1,6-bisphosphate. UTP + D-Tagatose 6-phosphate <=> UDP + D-Tagatose 1,6-bisphosphate (R03238, EC 2.7.1.11). Catalysed by 6-phosphofructokinase 1: A8C75_19870.
- D-Tagatose 6-phosphate <=> D-Tagatose 1,6-bisphosphate. ITP + D-Tagatose 6-phosphate <=> IDP + D-Tagatose 1,6-bisphosphate (R03239, EC 2.7.1.11). Catalysed by 6-phosphofructokinase 1: A8C75_19870.
- myo-Inositol 4-phosphate <=> myo-Inositol. myo-Inositol 4-phosphate + H2O <=> myo-Inositol + Orthophosphate (R01186, EC 3.1.3.25). Catalysed by myo-inositol-1(or 4)-monophosphatase: A8C75_06155.
- Agmatine <=> N-Carbamoylputrescine. Agmatine + H2O <=> N-Carbamoylputrescine + Ammonia (R01416, EC 3.5.3.12). Catalysed by agmatine deiminase: A8C75_14355.
- N-Carbamoylputrescine <=> Putrescine. N-Carbamoylputrescine + H2O <=> Putrescine + CO2 + Ammonia (R01152, EC 3.5.1.53). Catalysed by N-carbamoylputrescine amidase: A8C75_16100.
- 4-Aminobutyraldehyde <=> 4-Aminobutanoate. 4-Aminobutyraldehyde + NADP+ + H2O <=> 4-Aminobutanoate + NADPH + H+ (R01986, EC 1.2.1.3). Catalysed by aldehyde dehydrogenase (NAD+): A8C75_00670, A8C75_11505, A8C75_18000.
- 4-Aminobutyraldehyde <=> 4-Aminobutanoate. 4-Aminobutyraldehyde + NAD+ + H2O <=> 4-Aminobutanoate + NADH + H+ (R02549, EC 1.2.1.3). Catalysed by aldehyde dehydrogenase (NAD+): A8C75_00670, A8C75_11505, A8C75_18000.
- Putrescine <=> 4-Aminobutyraldehyde. Putrescine + Pyruvate <=> 4-Aminobutyraldehyde + L-Alanine (R08714, EC 2.6.1.113). Catalysed by putrescine---pyruvate transaminase: A8C75_11225, A8C75_20570.
- 5-Hydroxy-N-formylkynurenine <=> 5-Hydroxykynurenine. 5-Hydroxy-N-formylkynurenine + H2O <=> 5-Hydroxykynurenine + Formate (R04911, EC 3.5.1.9). Catalysed by arylformamidase: A8C75_04885.
- 3,4-Dihydroxymandelaldehyde <=> 3,4-Dihydroxyphenylethyleneglycol. 3,4-Dihydroxyphenylethyleneglycol + NAD+ <=> 3,4-Dihydroxymandelaldehyde + NADH + H+ (R04880, EC 1.1.1.1). Catalysed by S-(hydroxymethyl)glutathione dehydrogenase / alcohol dehydrogenase: A8C75_10535, A8C75_13965.
- Creatine <=> Sarcosine. Creatine + H2O <=> Sarcosine + Urea (R01566, EC 3.5.3.3). Catalysed by creatinase: A8C75_10585, A8C75_10600.
- Creatinine <=> Creatine. Creatinine + H2O <=> Creatine (R01884, EC 3.5.2.10). Catalysed by creatinine amidohydrolase: A8C75_03270, A8C75_10590.
- Creatinine <=> N-Methylhydantoin. Creatinine + H2O <=> N-Methylhydantoin + Ammonia (R02922, EC 3.5.4.21). Catalysed by cytosine/creatinine deaminase: A8C75_19535.
- L-Glutamate 5-semialdehyde <=> L-Glutamate. L-Glutamate 5-semialdehyde + NAD+ + H2O <=> L-Glutamate + NADH + H+ (R00245, EC 1.2.1.88). Catalysed by RHH-type transcriptional regulator, proline utilization regulon repressor / proline dehydrogenase / delta 1-pyrroline-5-carboxylate dehydrogenase: A8C75_02010.
- 3'-Phosphoadenylyl sulfate <=> Adenylyl sulfate. 3'-Phosphoadenylyl sulfate + H2O <=> Adenylyl sulfate + Orthophosphate (R00508, EC 3.1.3.7). Catalysed by 3'(2'), 5'-bisphosphate nucleotidase: A8C75_01000, A8C75_15055.
- D-Galactose <=> D-Galactono-1,4-lactone. D-Galactose + NAD+ <=> D-Galactono-1,4-lactone + NADH + H+ (R01094, EC 1.1.1.48). Catalysed by galactose dehydrogenase: A8C75_00495.
- D-Galactose <=> D-Galactono-1,4-lactone. D-Galactose + NADP+ <=> D-Galactono-1,4-lactone + NADPH + H+ (R01097, EC 1.1.1.120, 1.1.1.48). Catalysed by galactose dehydrogenase: A8C75_00495.
- sn-Glycerol 3-phosphate <=> Glycerone phosphate. sn-Glycerol 3-phosphate + NAD+ <=> Glycerone phosphate + NADH + H+ (R00842, EC 1.1.1.94). Catalysed by glycerol-3-phosphate dehydrogenase (NAD(P)+): A8C75_12940.
- sn-Glycerol 3-phosphate <=> Glycerone phosphate. sn-Glycerol 3-phosphate + NADP+ <=> Glycerone phosphate + NADPH + H+ (R00844, EC 1.1.1.94). Catalysed by glycerol-3-phosphate dehydrogenase (NAD(P)+): A8C75_12940.
- sn-Glycerol 3-phosphate <=> Glycerol. ATP + Glycerol <=> ADP + sn-Glycerol 3-phosphate (R00847, EC 2.7.1.30). Catalysed by glycerol kinase: A8C75_06990.
- sn-Glycerol 3-phosphate <=> Glycerone phosphate. sn-Glycerol 3-phosphate + FAD <=> Glycerone phosphate + FADH2 (R00848, EC 1.1.5.3). Catalysed by glycerol-3-phosphate dehydrogenase: A8C75_06980; glycerol-3-phosphate dehydrogenase subunit C: A8C75_06570.
- sn-Glycerol 3-phosphate <=> 1-Acyl-sn-glycerol 3-phosphate. Acyl phosphate + sn-Glycerol 3-phosphate <=> 1-Acyl-sn-glycerol 3-phosphate + Orthophosphate (R12241, EC 2.3.1.275). Catalysed by acyl phosphate:glycerol-3-phosphate acyltransferase: A8C75_04475.
- 1,2-Diacyl-sn-glycerol <=> Phosphatidate. ATP + 1,2-Diacyl-sn-glycerol <=> ADP + Phosphatidate (R02240, EC 2.7.1.107). Catalysed by diacylglycerol kinase (ATP): A8C75_07235.
- N-Acetyl-D-glucosamine 6-phosphate <=> D-Glucosamine 6-phosphate. N-Acetyl-D-glucosamine 6-phosphate + H2O <=> D-Glucosamine 6-phosphate + Acetate (R02059, EC 3.5.1.25). Catalysed by N-acetylglucosamine-6-phosphate deacetylase: A8C75_11845.
- 3-(Methylthio)propanoate <=> 1,2-Dihydroxy-5-(methylthio)pent-1-en-3-one. 1,2-Dihydroxy-5-(methylthio)pent-1-en-3-one + Oxygen <=> 3-(Methylthio)propanoate + Formate + CO (R07363, EC 1.13.11.53). Catalysed by 1,2-dihydroxy-3-keto-5-methylthiopentene dioxygenase: A8C75_15185.
- 1-Aminocyclopropane-1-carboxylate <=> 2-Oxobutanoate. 1-Aminocyclopropane-1-carboxylate + H2O <=> 2-Oxobutanoate + Ammonia (R00997, EC 3.5.99.7). Catalysed by 1-aminocyclopropane-1-carboxylate deaminase: A8C75_07390.
- 4-Deoxy-L-threo-hex-4-enopyranuronate <=> 5-Dehydro-4-deoxy-D-glucuronate (R13196, EC 4.2.99.25). Catalysed by unsaturated pyranuronate lyase: A8C75_02230.
- CDP-diacylglycerol <=> Phosphatidylglycerophosphate. CDP-diacylglycerol + sn-Glycerol 3-phosphate <=> CMP + Phosphatidylglycerophosphate (R01801, EC 2.7.8.5). Catalysed by CDP-diacylglycerol---glycerol-3-phosphate 3-phosphatidyltransferase: A8C75_11420.
- Phosphatidylglycerophosphate <=> Phosphatidylglycerol. Phosphatidylglycerophosphate + H2O <=> Phosphatidylglycerol + Orthophosphate (R02029, EC 3.1.3.27). Catalysed by phosphatidylglycerophosphatase A: A8C75_02090.
- Cardiolipin <=> Phosphatidylglycerol. 2 Phosphatidylglycerol <=> Cardiolipin + Glycerol (R07390, EC 2.7.8.-). Catalysed by cardiolipin synthase A/B: A8C75_03150, A8C75_08625.
- D-Glucose 6-phosphate <=> D-Glucose. ATP + D-Glucose <=> ADP + D-Glucose 6-phosphate (R00299, EC 2.7.1.2). Catalysed by glucokinase: A8C75_11760.
- D-Glucose 6-phosphate <=> D-Fructose 6-phosphate (R00771, EC 5.3.1.9). Catalysed by glucose-6-phosphate isomerase: A8C75_14335, A8C75_15050.
- D-Ornithine <=> 5-Amino-2-oxopentanoic acid. D-Ornithine + 2-Oxo acid <=> 5-Amino-2-oxopentanoic acid + D-Amino acid (R02459, EC 2.6.1.21). Catalysed by D-alanine transaminase: A8C75_02620.
- Glutathione <=> Cys-Gly. Glutathione + H2O <=> Cys-Gly + L-Glutamate (R00494, EC 3.4.19.13). Catalysed by gamma-glutamyltranspeptidase / glutathione hydrolase: A8C75_15180.
- Cys-Gly <=> Glycine + L-Cysteine. Cys-Gly + H2O <=> L-Cysteine + Glycine (R00899, EC 3.4.11.1, 3.4.11.2). Catalysed by leucyl aminopeptidase: A8C75_17945; aminopeptidase N: A8C75_07420.
- Glutathione <=> (5-L-Glutamyl)-L-amino acid. Glutathione + L-Amino acid <=> Cys-Gly + (5-L-Glutamyl)-L-amino acid (R01262, EC 2.3.2.2). Catalysed by gamma-glutamyltranspeptidase / glutathione hydrolase: A8C75_15180.
- Glutathione <=> R-S-Glutathione. RX + Glutathione <=> Halide + R-S-Glutathione (R03522, EC 2.5.1.18). Catalysed by glutathione S-transferase: A8C75_00030, A8C75_03415, A8C75_05520, A8C75_12555, A8C75_22025.
- R-S-Glutathione <=> R-S-Cysteinylglycine. R-S-Glutathione + H2O <=> R-S-Cysteinylglycine + L-Glutamate (R03916, EC 2.3.2.2). Catalysed by gamma-glutamyltranspeptidase / glutathione hydrolase: A8C75_15180.
- R-S-Cysteinylglycine <=> S-Substituted L-cysteine. R-S-Cysteinylglycine + H2O <=> S-Substituted L-cysteine + Glycine (R04951, EC 3.4.11.1, 3.4.11.2). Catalysed by leucyl aminopeptidase: A8C75_17945; aminopeptidase N: A8C75_07420.
- Glutathione disulfide <=> Glutathione. 2 Glutathione + NADP+ <=> Glutathione disulfide + NADPH + H+ (R00115, EC 1.8.1.7). Catalysed by glutathione reductase (NADPH): A8C75_07670.
- Glutathione <=> 5-Oxoproline + Cys-Gly. Glutathione <=> Cys-Gly + 5-Oxoproline (R11861, EC 4.3.2.7). Catalysed by glutathione-specific gamma-glutamylcyclotransferase: A8C75_11555.
- Glutathione disulfide <=> Glutathione. Hydrogen peroxide + 2 Glutathione <=> Glutathione disulfide + 2 H2O (R00274, EC 1.11.1.9). Catalysed by glutathione peroxidase: A8C75_13680, A8C75_19455.
- Glutathione disulfide <=> Glutathione. 2 Glutathione + ROOH <=> Glutathione disulfide + H2O + ROH (R12578, EC 1.11.1.27). Catalysed by glutathione-dependent peroxiredoxin: A8C75_18555; glutaredoxin/glutathione-dependent peroxiredoxin: A8C75_13955.
- Nitroalkane <=> Nitrite. Ethylnitronate + Oxygen + Reduced FMN <=> Acetaldehyde + Nitrite + FMN + H2O (R00025, EC 1.13.12.16). Catalysed by nitronate monooxygenase: A8C75_14115, A8C75_18715.
- Peptide <=> L-Proline. Peptide + H2O <=> L-Proline + Peptide (R00135, EC 3.4.11.5). Catalysed by proline iminopeptidase: A8C75_20640.
- (R)-Malate <=> Pyruvate. (R)-Malate + NAD+ <=> Pyruvate + CO2 + NADH + H+ (R00215, EC 1.1.1.83). Catalysed by tartrate dehydrogenase/decarboxylase / D-malate dehydrogenase: A8C75_13540, A8C75_19490.
- (R,R)-Tartaric acid <=> Oxaloacetate. (R,R)-Tartaric acid <=> Oxaloacetate + H2O (R00339, EC 4.2.1.32). Catalysed by L(+)-tartrate dehydratase alpha subunit: A8C75_13550; L(+)-tartrate dehydratase beta subunit: A8C75_13555.
- 4-Hydroxy-2-oxoglutarate <=> Glyoxylate. 4-Hydroxy-2-oxoglutarate <=> Pyruvate + Glyoxylate (R00470, EC 4.1.3.42). Catalysed by 2-dehydro-3-deoxyphosphogluconate aldolase / (4S)-4-hydroxy-2-oxoglutarate aldolase: A8C75_11090.
- L-Asparagine <=> L-Aspartate. L-Asparagine + H2O <=> L-Aspartate + Ammonia (R00485, EC 3.5.1.1). Catalysed by L-asparaginase: ansA (A8C75_18190), ansA (A8C75_19040).
- Nitrile <=> Ammonia. Nitrile + 2 H2O <=> Carboxylate + Ammonia (R00540, EC 3.5.5.1). Catalysed by nitrilase: A8C75_08755.
- L-Asparagine <=> L-Aspartate. ATP + L-Aspartate + L-Glutamine + H2O <=> AMP + Diphosphate + L-Asparagine + L-Glutamate (R00578, EC 6.3.5.4). Catalysed by asparagine synthase (glutamine-hydrolysing): A8C75_08275, A8C75_08495.
- ITP <=> IMP. ITP + H2O <=> IMP + Diphosphate (R00720, EC 3.6.1.66). Catalysed by XTP/dITP diphosphohydrolase: A8C75_01370; nucleoside triphosphate diphosphatase: A8C75_17295.
- ITP <=> IDP. ATP + IDP <=> ADP + ITP (R00722, EC 2.7.4.6). Catalysed by nucleoside-diphosphate kinase: A8C75_17450.
- Ethanol <=> Acetaldehyde. Ethanol + NAD+ <=> Acetaldehyde + NADH + H+ (R00754, EC 1.1.1.1). Catalysed by S-(hydroxymethyl)glutathione dehydrogenase / alcohol dehydrogenase: A8C75_10535, A8C75_13965.
- Mannitol <=> D-Fructose. Mannitol + NAD+ <=> D-Fructose + NADH + H+ (R00868, EC 1.1.1.67). Catalysed by mannitol 2-dehydrogenase: A8C75_01530, A8C75_14700.
- ADP-ribose <=> D-Ribose 5-phosphate. ADP-ribose + H2O <=> AMP + D-Ribose 5-phosphate (R01054, EC 3.6.1.13, 3.6.1.-). Catalysed by ADP-ribose diphosphatase: A8C75_02540; ADP compounds hydrolase: A8C75_21745.
- O-Acetyl-L-homoserine <=> L-Homocysteine. O-Acetyl-L-homoserine + Hydrogen sulfide <=> L-Homocysteine + Acetate (R01287, EC 2.5.1.49). Catalysed by O-acetylhomoserine (thiol)-lyase: A8C75_02030.
- 2-Oxosuccinamate <=> Oxaloacetate. 2-Oxosuccinamate + H2O <=> Oxaloacetate + Ammonia (R00348, EC 3.5.1.3). Catalysed by omega-amidase: A8C75_15200.
- Acyl-[acyl-carrier protein] <=> trans-2,3-Dehydroacyl-[acyl-carrier protein]. Acyl-[acyl-carrier protein] + NADP+ <=> trans-2,3-Dehydroacyl-[acyl-carrier protein] + NADPH + H+ (R01404, EC 1.3.1.10). Catalysed by enoyl-[acyl-carrier protein] reductase I: A8C75_14425.
- 5-Methylcytosine <=> Thymine. 5-Methylcytosine + H2O <=> Thymine + Ammonia (R01411, EC 3.5.4.1). Catalysed by cytosine/creatinine deaminase: A8C75_19535.
- D-Xylose <=> D-Xylonolactone. D-Xylose + NAD+ <=> D-Xylonolactone + NADH + H+ (R01429, EC 1.1.1.175). Catalysed by D-xylose 1-dehydrogenase: A8C75_16385.
